ECOR50_model (tsuruubi/ECORMA): Glycerophospholipid metabolism (part 2 of 2)
Organism: an organism or community that the file does not name
158 reactions and 26 genes.
The model file names no subsystems; reactions are grouped by the subsystem or pathway that their identifiers have in BiGG, VMH, KEGG or MetaCyc, so a group may be only a fragment of its pathway.

81. Phosphatidylglycerol phosphate phosphatase (periplasm, n-C14:0) (PGPP120pp), EC 3.1.3.27
   H2O + Phosphatidylglycerophosphate (didodecanoyl, n-C12:0) → Phosphatidylglycerol (didodecanoyl, n-C12:0) + Phosphate  (periplasm)
   Genes: ECOR50_cds_1936 or ECOR50_cds_4613
   MetaNetX MNXR102560

82. Cardiolipin synthase (periplasmic, n-C12:0) (CLPNS120pp)
   2 Phosphatidylglycerol (didodecanoyl, n-C12:0) ⇌ Cardiolipin (tetradodecanoyl, n-C12:0) + Glycerol  (periplasm)
   Genes: ECOR50_cds_2061 or ECOR50_cds_2698 or ECOR50_cds_4717
   MetaNetX MNXR96781

83. Cardiolipin hydrolase (periplasm, n-C12:0) (CLPNH120pp)
   Cardiolipin (tetradodecanoyl, n-C12:0) + H2O → H+ + 1,2-didodecanoyl-sn-glycerol 3-phosphate + Phosphatidylglycerol (didodecanoyl, n-C12:0)  (periplasm)
   MetaNetX MNXR96774

84. Phospholipase A1 (phosphatidate, n-C12:0) (periplasm) (PLIPA1A120pp), EC 3.1.1.32
   H2O + 1,2-didodecanoyl-sn-glycerol 3-phosphate → 2-dodecanoyl-sn-glycerol 3-phosphate + Dodecanoate (n-C12:0)  (periplasm)
   Genes: ECOR50_cds_4143
   MetaNetX MNXR102967

85. Phospholipase A2 (phosphatidate, n-C12:0) (periplasm) (PLIPA2A120pp), EC 3.1.1.4
   H2O + 1,2-didodecanoyl-sn-glycerol 3-phosphate → 1-dodecanoyl-sn-glycerol 3-phosphate + Dodecanoate (n-C12:0) + H+  (periplasm)
   Genes: ECOR50_cds_4143
   MetaNetX MNXR102989

86. Lysophospholipase L1 (2-acylglycerophosphotidate, n-C12:0) (periplasm) (LPLIPAL1A120pp), EC 3.1.1.5
   1-dodecanoyl-sn-glycerol 3-phosphate + H2O → Dodecanoate (n-C12:0) + Glycerol 3-phosphate + H+  (periplasm)
   Genes: ECOR50_cds_3683
   MetaNetX MNXR101141

87. Phospholipase A1 (phosphatidylglycerol, n-C12:0) (periplasm) (PLIPA1G120pp)
   H2O + Phosphatidylglycerol (didodecanoyl, n-C12:0) → 2-Acyl-sn-glycero-3-phosphoglycerol (n-C12:0) + Dodecanoate (n-C12:0) + H+  (periplasm)
   Genes: ECOR50_cds_4143
   MetaNetX MNXR102981

88. Phospholipase A2 (phosphatidylglycerol, n-C12:0) (periplasm) (PLIPA2G120pp)
   H2O + Phosphatidylglycerol (didodecanoyl, n-C12:0) → 1-Acyl-sn-glycero-3-phosphoglycerol (n-C12:0) + Dodecanoate (n-C12:0) + H+  (periplasm)
   Genes: ECOR50_cds_4143
   MetaNetX MNXR103003

89. Lysophospholipase L1 (2-acylglycerophosphoglycerol, n-C12:0) (periplasm) (LPLIPAL1G120pp)
   1-Acyl-sn-glycero-3-phosphoglycerol (n-C12:0) + H2O → Dodecanoate (n-C12:0) + Glycerophosphoglycerol + H+  (periplasm)
   Genes: ECOR50_cds_3683
   MetaNetX MNXR101155

90. Glycerophosphodiester phosphodiesterase (Glycerophosphoglycerol) (GPDDA4pp), EC 3.1.4.46
   Glycerophosphoglycerol + H2O → Glycerol 3-phosphate + Glycerol + H+  (periplasm)
   Genes: ECOR50_cds_0545
   MetaNetX MNXR100413

91. Cardiolipin synthase (periplasmic, n-C14:0) (CLPNS140pp)
   2 Phosphatidylglycerol (ditetradecanoyl, n-C14:0) ⇌ Cardiolipin (tetratetradecanoyl, n-C14:0) + Glycerol  (periplasm)
   Genes: ECOR50_cds_2061 or ECOR50_cds_2698 or ECOR50_cds_4717
   MetaNetX MNXR96782

92. Cardiolipin hydrolase (periplasm, n-C14:0) (CLPNH140pp)
   Cardiolipin (tetratetradecanoyl, n-C14:0) + H2O → H+ + 1,2-ditetradecanoyl-sn-glycerol 3-phosphate + Phosphatidylglycerol (ditetradecanoyl, n-C14:0)  (periplasm)
   MetaNetX MNXR96775

93. Phosphatidate phosphatase (periplasmic, n-C14:0) (PAPA140pp)
   H2O + 1,2-ditetradecanoyl-sn-glycerol 3-phosphate → 1,2-Diacyl-sn-glycerol (ditetradecanoyl, n-C14:0) + Phosphate  (periplasm)
   Genes: ECOR50_cds_1936
   MetaNetX MNXR102348

94. Phospholipase A1 (phosphatidylglycerol, n-C14:0) (periplasm) (PLIPA1G140pp)
   H2O + Phosphatidylglycerol (ditetradecanoyl, n-C14:0) → 2-Acyl-sn-glycero-3-phosphoglycerol (n-C14:0) + H+ + Tetradecanoate (n-C14:0)  (periplasm)
   Genes: ECOR50_cds_4143
   MetaNetX MNXR102982

95. Cardiolipin synthase (periplasmic, n-C14:1) (CLPNS141pp)
   2 Phosphatidylglycerol (ditetradec-7-enoyl, n-C14:1) ⇌ Cardiolipin (tetratetradec-7-enoyl, n-C14:1) + Glycerol  (periplasm)
   Genes: ECOR50_cds_2061 or ECOR50_cds_2698 or ECOR50_cds_4717
   MetaNetX MNXR96783

96. Cardiolipin hydrolase (periplasm, n-C14:1) (CLPNH141pp)
   Cardiolipin (tetratetradec-7-enoyl, n-C14:1) + H2O → H+ + 1,2-ditetradec-7-enoyl-sn-glycerol 3-phosphate + Phosphatidylglycerol (ditetradec-7-enoyl, n-C14:1)  (periplasm)
   MetaNetX MNXR96776

97. Phospholipase A1 (phosphatidate, n-C14:1) (periplasm) (PLIPA1A141pp), EC 3.1.1.32
   H2O + 1,2-ditetradec-7-enoyl-sn-glycerol 3-phosphate → 2-tetradec-7-enoyl-sn-glycerol 3-phosphate + Tetradecenoate (n-C14:1)  (periplasm)
   Genes: ECOR50_cds_4143
   MetaNetX MNXR102969

98. Phospholipase A2 (phosphatidate, n-C14:1) (periplasm) (PLIPA2A141pp), EC 3.1.1.4
   H2O + 1,2-ditetradec-7-enoyl-sn-glycerol 3-phosphate → 1-tetradec-7-enoyl-sn-glycerol 3-phosphate + H+ + Tetradecenoate (n-C14:1)  (periplasm)
   Genes: ECOR50_cds_4143
   MetaNetX MNXR102991

99. Lysophospholipase L1 (2-acylglycerophosphotidate, n-C14:1) (periplasm) (LPLIPAL1A141pp), EC 3.1.1.5
   1-tetradec-7-enoyl-sn-glycerol 3-phosphate + H2O → Glycerol 3-phosphate + H+ + Tetradecenoate (n-C14:1)  (periplasm)
   Genes: ECOR50_cds_3683
   MetaNetX MNXR101143

100. Phospholipase A1 (phosphatidylglycerol, n-C14:1) (periplasm) (PLIPA1G141pp)
   H2O + Phosphatidylglycerol (ditetradec-7-enoyl, n-C14:1) → 2-Acyl-sn-glycero-3-phosphoglycerol (n-C14:1) + H+ + Tetradecenoate (n-C14:1)  (periplasm)
   Genes: ECOR50_cds_4143
   MetaNetX MNXR102983

101. Phospholipase A2 (phosphatidylglycerol, n-C14:1) (periplasm) (PLIPA2G141pp)
   H2O + Phosphatidylglycerol (ditetradec-7-enoyl, n-C14:1) → 1-Acyl-sn-glycero-3-phosphoglycerol (n-C14:1) + H+ + Tetradecenoate (n-C14:1)  (periplasm)
   Genes: ECOR50_cds_4143
   MetaNetX MNXR103005

102. Lysophospholipase L1 (2-acylglycerophosphoglycerol, n-C14:1) (periplasm) (LPLIPAL1G141pp)
   1-Acyl-sn-glycero-3-phosphoglycerol (n-C14:1) + H2O → Glycerophosphoglycerol + H+ + Tetradecenoate (n-C14:1)  (periplasm)
   Genes: ECOR50_cds_3683
   MetaNetX MNXR101157

103. Cardiolipin synthase (periplasmic, n-C16:0) (CLPNS160pp)
   2 Phosphatidylglycerol (dihexadecanoyl, n-C16:0) ⇌ Cardiolipin (tetrahexadecanoyl, n-C16:0) + Glycerol  (periplasm)
   Genes: ECOR50_cds_2061 or ECOR50_cds_2698 or ECOR50_cds_4717
   MetaNetX MNXR96784

104. Cardiolipin hydrolase (periplasm, n-C16:0) (CLPNH160pp)
   Cardiolipin (tetrahexadecanoyl, n-C16:0) + H2O → H+ + 1,2-dihexadecanoyl-sn-glycerol 3-phosphate + Phosphatidylglycerol (dihexadecanoyl, n-C16:0)  (periplasm)
   MetaNetX MNXR96777

105. Phosphatidate phosphatase (periplasmic, n-C16:0) (PAPA160pp), EC 3.1.3.4
   H2O + 1,2-dihexadecanoyl-sn-glycerol 3-phosphate → 1,2-Diacyl-sn-glycerol (dihexadecanoyl, n-C16:0) + Phosphate  (periplasm)
   Genes: ECOR50_cds_1936
   MetaNetX MNXR102350

106. Phospholipase A1 (phosphatidylglycerol, n-C16:0) (periplasm) (PLIPA1G160pp)
   H2O + Phosphatidylglycerol (dihexadecanoyl, n-C16:0) → 2-Acyl-sn-glycero-3-phosphoglycerol (n-C16:0) + H+ + Hexadecanoate (n-C16:0)  (periplasm)
   Genes: ECOR50_cds_4143
   MetaNetX MNXR102984

107. Cardiolipin synthase (periplasmic, n-C16:1) (CLPNS161pp)
   2 Phosphatidylglycerol (dihexadec-9-enoyl, n-C16:1) ⇌ Cardiolipin (tetrahexadec-9-enoyl, n-C16:1) + Glycerol  (periplasm)
   Genes: ECOR50_cds_2061 or ECOR50_cds_2698 or ECOR50_cds_4717
   MetaNetX MNXR96786

108. Cardiolipin hydrolase (periplasm, n-C16:1) (CLPNH161pp)
   Cardiolipin (tetrahexadec-9-enoyl, n-C16:1) + H2O → H+ + 1,2-dihexadec-9-enoyl-sn-glycerol 3-phosphate + Phosphatidylglycerol (dihexadec-9-enoyl, n-C16:1)  (periplasm)
   MetaNetX MNXR96778

109. Phospholipase A1 (phosphatidate, n-C16:1) (periplasm) (PLIPA1A161pp)
   H2O + 1,2-dihexadec-9-enoyl-sn-glycerol 3-phosphate → 2-hexadec-9-enoyl-sn-glycerol 3-phosphate + Hexadecenoate (n-C16:1)  (periplasm)
   Genes: ECOR50_cds_4143
   MetaNetX MNXR102971

110. Phospholipase A2 (phosphatidate, n-C16:1) (periplasm) (PLIPA2A161pp)
   H2O + 1,2-dihexadec-9-enoyl-sn-glycerol 3-phosphate → 1-hexadec-9-enoyl-sn-glycerol 3-phosphate + H+ + Hexadecenoate (n-C16:1)  (periplasm)
   Genes: ECOR50_cds_4143
   MetaNetX MNXR102993

111. Lysophospholipase L1 (2-acylglycerophosphotidate, n-C16:1) (periplasm) (LPLIPAL1A161pp)
   1-hexadec-9-enoyl-sn-glycerol 3-phosphate + H2O → Glycerol 3-phosphate + H+ + Hexadecenoate (n-C16:1)  (periplasm)
   Genes: ECOR50_cds_3683
   MetaNetX MNXR101145

112. Phospholipase A1 (phosphatidylglycerol, n-C16:1) (periplasm) (PLIPA1G161pp)
   H2O + Phosphatidylglycerol (dihexadec-9-enoyl, n-C16:1) → 2-Acyl-sn-glycero-3-phosphoglycerol (n-C16:1) + H+ + Hexadecenoate (n-C16:1)  (periplasm)
   Genes: ECOR50_cds_4143
   MetaNetX MNXR102985

113. Phospholipase A2 (phosphatidylglycerol, n-C16:1) (periplasm) (PLIPA2G161pp)
   H2O + Phosphatidylglycerol (dihexadec-9-enoyl, n-C16:1) → 1-Acyl-sn-glycero-3-phosphoglycerol (n-C16:1) + H+ + Hexadecenoate (n-C16:1)  (periplasm)
   Genes: ECOR50_cds_4143
   MetaNetX MNXR103007

114. Lysophospholipase L1 (2-acylglycerophosphoglycerol, n-C16:1) (periplasm) (LPLIPAL1G161pp)
   1-Acyl-sn-glycero-3-phosphoglycerol (n-C16:1) + H2O → Glycerophosphoglycerol + H+ + Hexadecenoate (n-C16:1)  (periplasm)
   Genes: ECOR50_cds_3683
   MetaNetX MNXR101159

115. Cardiolipin synthase (periplasmic, n-C18:0) (CLPNS180pp)
   2 Phosphatidylglycerol (dioctadecanoyl, n-C18:0) ⇌ Cardiolipin (tetraoctadecanoyl, n-C18:0) + Glycerol  (periplasm)
   Genes: ECOR50_cds_2061 or ECOR50_cds_2698 or ECOR50_cds_4717
   MetaNetX MNXR96787

116. Cardiolipin hydrolase (periplasm, n-C18:0) (CLPNH180pp)
   Cardiolipin (tetraoctadecanoyl, n-C18:0) + H2O → H+ + 1,2-dioctadecanoyl-sn-glycerol 3-phosphate + Phosphatidylglycerol (dioctadecanoyl, n-C18:0)  (periplasm)
   MetaNetX MNXR96779

117. Phosphatidate phosphatase (periplasmic, n-C18:0) (PAPA180pp)
   H2O + 1,2-dioctadecanoyl-sn-glycerol 3-phosphate → 1,2-Diacyl-sn-glycerol (dioctadecanoyl, n-C18:0) + Phosphate  (periplasm)
   Genes: ECOR50_cds_1936
   MetaNetX MNXR102354

118. Phospholipase A1 (phosphatidylglycerol, n-C18:0) (periplasm) (PLIPA1G180pp)
   H2O + Phosphatidylglycerol (dioctadecanoyl, n-C18:0) → 2-Acyl-sn-glycero-3-phosphoglycerol (n-C18:0) + H+ + Octadecanoate (n-C18:0)  (periplasm)
   Genes: ECOR50_cds_4143
   MetaNetX MNXR102986

119. Cardiolipin synthase (periplasmic, n-C18:1) (CLPNS181pp)
   2 Phosphatidylglycerol (dioctadec-11-enoyl, n-C18:1) ⇌ Cardiolipin (tetraoctadec-11-enoyl, n-C18:1) + Glycerol  (periplasm)
   Genes: ECOR50_cds_2061 or ECOR50_cds_2698 or ECOR50_cds_4717
   MetaNetX MNXR96788

120. Cardiolipin hydrolase (periplasm, n-C18:1) (CLPNH181pp)
   Cardiolipin (tetraoctadec-11-enoyl, n-C18:1) + H2O → H+ + 1,2-dioctadec-11-enoyl-sn-glycerol 3-phosphate + Phosphatidylglycerol (dioctadec-11-enoyl, n-C18:1)  (periplasm)
   MetaNetX MNXR96780

121. Phosphatidate phosphatase (periplasmic, n-C18:1) (PAPA181pp)
   H2O + 1,2-dioctadec-11-enoyl-sn-glycerol 3-phosphate → 1,2-Diacyl-sn-glycerol (dioctadec-11-enoyl, n-C18:1) + Phosphate  (periplasm)
   Genes: ECOR50_cds_1936
   MetaNetX MNXR102356

122. Phospholipase A1 (phosphatidylglycerol, n-C18:1) (periplasm) (PLIPA1G181pp)
   H2O + Phosphatidylglycerol (dioctadec-11-enoyl, n-C18:1) → 2-Acyl-sn-glycero-3-phosphoglycerol (n-C18:1) + H+ + Octadecenoate (n-C18:1)  (periplasm)
   Genes: ECOR50_cds_4143
   MetaNetX MNXR102987

123. Phosphatidylglycerol phosphate phosphatase (periplasm, n-C14:0) (PGPP140pp)
   H2O + Phosphatidylglycerophosphate (ditetradecanoyl, n-C14:0) → Phosphatidylglycerol (ditetradecanoyl, n-C14:0) + Phosphate  (periplasm)
   Genes: ECOR50_cds_1936 or ECOR50_cds_4613
   MetaNetX MNXR102561

124. Phosphatidylglycerol phosphate phosphatase (periplasm, n-C14:1) (PGPP141pp)
   H2O + Phosphatidylglycerophosphate (ditetradec-7-enoyl, n-C14:1) → Phosphatidylglycerol (ditetradec-7-enoyl, n-C14:1) + Phosphate  (periplasm)
   Genes: ECOR50_cds_1936 or ECOR50_cds_4613
   MetaNetX MNXR102562

125. Phosphatidylglycerol phosphate phosphatase (periplasm, n-C16:0) (PGPP160pp), EC 3.1.3.27
   H2O + Phosphatidylglycerophosphate (dihexadecanoyl, n-C16:0) → Phosphatidylglycerol (dihexadecanoyl, n-C16:0) + Phosphate  (periplasm)
   Genes: ECOR50_cds_1936 or ECOR50_cds_4613
   MetaNetX MNXR102563

126. Phosphatidylglycerol phosphate phosphatase (periplasm, n-C16:1) (PGPP161pp), EC 3.1.3.27
   H2O + Phosphatidylglycerophosphate (dihexadec-9-enoyl, n-C16:1) → Phosphatidylglycerol (dihexadec-9-enoyl, n-C16:1) + Phosphate  (periplasm)
   Genes: ECOR50_cds_1936 or ECOR50_cds_4613
   MetaNetX MNXR102565

127. Phosphatidylglycerol phosphate phosphatase (periplasm, n-C18:0) (PGPP180pp), EC 3.1.3.27
   H2O + Phosphatidylglycerophosphate (dioctadecanoyl, n-C18:0) → Phosphatidylglycerol (dioctadecanoyl, n-C18:0) + Phosphate  (periplasm)
   Genes: ECOR50_cds_1936 or ECOR50_cds_4613
   MetaNetX MNXR102566

128. Phosphatidylglycerol phosphate phosphatase (periplasm, n-C18:1) (PGPP181pp), EC 3.1.3.27
   H2O + Phosphatidylglycerophosphate (dioctadec-11-enoyl, n-C18:1) → Phosphatidylglycerol (dioctadec-11-enoyl, n-C18:1) + Phosphate  (periplasm)
   Genes: ECOR50_cds_1936 or ECOR50_cds_4613
   MetaNetX MNXR102567

129. Phospholipase A1 (phosphatidylethanolamine, n-C12:0) (periplasm) (PLIPA1E120pp)
   H2O + Phosphatidylethanolamine (didodecanoyl, n-C12:0) → 2-Acyl-sn-glycero-3-phosphoethanolamine (n-C12:0) + Dodecanoate (n-C12:0) + H+  (periplasm)
   Genes: ECOR50_cds_4143
   MetaNetX MNXR102974

130. Phospholipase A1 (phosphatidylethanolamine, n-C14:0) (periplasm) (PLIPA1E140pp)
   H2O + Phosphatidylethanolamine (ditetradecanoyl, n-C14:0) → 2-Acyl-sn-glycero-3-phosphoethanolamine (n-C14:0) + H+ + Tetradecanoate (n-C14:0)  (periplasm)
   Genes: ECOR50_cds_4143
   MetaNetX MNXR102975

131. Phospholipase A1 (phosphatidylethanolamine, n-C14:1) (periplasm) (PLIPA1E141pp)
   H2O + Phosphatidylethanolamine (ditetradec-7-enoyl, n-C14:1) → 2-Acyl-sn-glycero-3-phosphoethanolamine (n-C14:1) + H+ + Tetradecenoate (n-C14:1)  (periplasm)
   Genes: ECOR50_cds_4143
   MetaNetX MNXR102976

132. Phospholipase A1 (phosphatidylethanolamine, n-C16:0) (periplasm) (PLIPA1E160pp), EC 3.1.1.32
   H2O + Phosphatidylethanolamine (dihexadecanoyl, n-C16:0) → 2-Acyl-sn-glycero-3-phosphoethanolamine (n-C16:0) + H+ + Hexadecanoate (n-C16:0)  (periplasm)
   Genes: ECOR50_cds_4143
   MetaNetX MNXR102977

133. Phospholipase A1 (phosphatidylethanolamine, n-C16:1) (periplasm) (PLIPA1E161pp)
   H2O + Phosphatidylethanolamine (dihexadec-9enoyl, n-C16:1) → 2-Acyl-sn-glycero-3-phosphoethanolamine (n-C16:1) + H+ + Hexadecenoate (n-C16:1)  (periplasm)
   Genes: ECOR50_cds_4143
   MetaNetX MNXR102978

134. Phospholipase A1 (phosphatidylethanolamine, n-C18:0) (periplasm) (PLIPA1E180pp), EC 3.1.1.32
   H2O + Phosphatidylethanolamine (dioctadecanoyl, n-C18:0) → 2-Acyl-sn-glycero-3-phosphoethanolamine (n-C18:0) + H+ + Octadecanoate (n-C18:0)  (periplasm)
   Genes: ECOR50_cds_4143
   MetaNetX MNXR102979

135. Phospholipase A1 (phosphatidylethanolamine, n-C18:1) (periplasm) (PLIPA1E181pp)
   H2O + Phosphatidylethanolamine (dioctadec-11-enoyl, n-C18:1) → 2-Acyl-sn-glycero-3-phosphoethanolamine (n-C18:1) + H+ + Octadecenoate (n-C18:1)  (periplasm)
   Genes: ECOR50_cds_4143
   MetaNetX MNXR102980

136. Phospholipase A2 (phosphatidylethanolamine, n-C12:0) (periplasm) (PLIPA2E120pp)
   H2O + Phosphatidylethanolamine (didodecanoyl, n-C12:0) → 1-Acyl-sn-glycero-3-phosphoethanolamine (n-C12:0) + Dodecanoate (n-C12:0) + H+  (periplasm)
   Genes: ECOR50_cds_4143
   MetaNetX MNXR102996

137. Lysophospholipase L1 (2-acylglycerophosphoethanolamine, n-C12:0) (periplasm) (LPLIPAL1E120pp)
   1-Acyl-sn-glycero-3-phosphoethanolamine (n-C12:0) + H2O → Dodecanoate (n-C12:0) + Sn-Glycero-3-phosphoethanolamine + H+  (periplasm)
   Genes: ECOR50_cds_3683
   MetaNetX MNXR101148

138. Glycerophosphodiester phosphodiesterase (Glycerophosphoethanolamine) (GPDDA2pp), EC 3.1.4.2, 3.1.4.46
   Sn-Glycero-3-phosphoethanolamine + H2O → Ethanolamine + Glycerol 3-phosphate + H+  (periplasm)
   Genes: ECOR50_cds_0545
   Rhea 29319, 29320; KEGG R01470; MetaNetX MNXR100411

139. Phospholipase A2 (phosphatidylethanolamine, n-C14:1) (periplasm) (PLIPA2E141pp)
   H2O + Phosphatidylethanolamine (ditetradec-7-enoyl, n-C14:1) → 1-Acyl-sn-glycero-3-phosphoethanolamine (n-C14:1) + H+ + Tetradecenoate (n-C14:1)  (periplasm)
   Genes: ECOR50_cds_4143
   MetaNetX MNXR102998

140. Lysophospholipase L1 (2-acylglycerophosphoethanolamine, n-C14:1) (periplasm) (LPLIPAL1E141pp)
   1-Acyl-sn-glycero-3-phosphoethanolamine (n-C14:1) + H2O → Sn-Glycero-3-phosphoethanolamine + H+ + Tetradecenoate (n-C14:1)  (periplasm)
   Genes: ECOR50_cds_3683
   MetaNetX MNXR101150

141. Phospholipase A2 (phosphatidylethanolamine, n-C16:1) (periplasm) (PLIPA2E161pp)
   H2O + Phosphatidylethanolamine (dihexadec-9enoyl, n-C16:1) → 1-Acyl-sn-glycero-3-phosphoethanolamine (n-C16:1) + H+ + Hexadecenoate (n-C16:1)  (periplasm)
   Genes: ECOR50_cds_4143
   MetaNetX MNXR103000

142. Lysophospholipase L1 (2-acylglycerophosphoethanolamine, n-C16:1) (periplasm) (LPLIPAL1E161pp)
   1-Acyl-sn-glycero-3-phosphoethanolamine (n-C16:1) + H2O → Sn-Glycero-3-phosphoethanolamine + H+ + Hexadecenoate (n-C16:1)  (periplasm)
   Genes: ECOR50_cds_3683
   MetaNetX MNXR101152

143. CDP-Diacylglycerol pyrophostatase (n-C14:0) (CDAPPA140), EC 3.6.1.26
   CDP-1,2-ditetradecanoylglycerol + H2O → CMP + 2 H+ + 1,2-ditetradecanoyl-sn-glycerol 3-phosphate  (cytosol)
   Genes: ECOR50_cds_2547
   MetaNetX MNXR96501

144. CDP-diacylglycerol synthetase (n-C14:0) (DASYN140), EC 2.7.7.41
   CTP + H+ + 1,2-ditetradecanoyl-sn-glycerol 3-phosphate → CDP-1,2-ditetradecanoylglycerol + Diphosphate  (cytosol)
   Genes: ECOR50_cds_0658
   MetaNetX MNXR97155

145. Phosphatidate phosphatase (n-C14:0) (PAPA140)
   H2O + 1,2-ditetradecanoyl-sn-glycerol 3-phosphate → 1,2-Diacyl-sn-glycerol (ditetradecanoyl, n-C14:0) + Phosphate  (cytosol)
   Genes: ECOR50_cds_1936
   MetaNetX MNXR102348

146. Diacylglycerol kinase (n-C14:0) (DAGK140)
   1,2-Diacyl-sn-glycerol (ditetradecanoyl, n-C14:0) + ATP → ADP + H+ + 1,2-ditetradecanoyl-sn-glycerol 3-phosphate  (cytosol)
   Genes: ECOR50_cds_3928
   MetaNetX MNXR97092

147. CDP-Diacylglycerol pyrophostatase (n-C16:0) (CDAPPA160), EC 3.6.1.26
   CDP-1,2-dihexadecanoylglycerol + H2O → CMP + 2 H+ + 1,2-dihexadecanoyl-sn-glycerol 3-phosphate  (cytosol)
   Genes: ECOR50_cds_2547
   MetaNetX MNXR96503

148. CDP-diacylglycerol synthetase (n-C16:0) (DASYN160), EC 2.7.7.41
   CTP + H+ + 1,2-dihexadecanoyl-sn-glycerol 3-phosphate → CDP-1,2-dihexadecanoylglycerol + Diphosphate  (cytosol)
   Genes: ECOR50_cds_0658
   MetaNetX MNXR97157

149. Phosphatidate phosphatase (n-C16:0) (PAPA160), EC 3.1.3.4
   H2O + 1,2-dihexadecanoyl-sn-glycerol 3-phosphate → 1,2-Diacyl-sn-glycerol (dihexadecanoyl, n-C16:0) + Phosphate  (cytosol)
   Genes: ECOR50_cds_1936
   MetaNetX MNXR102350

150. Diacylglycerol kinase (n-C16:0) (DAGK160), EC 2.7.1.107
   1,2-Diacyl-sn-glycerol (dihexadecanoyl, n-C16:0) + ATP → ADP + H+ + 1,2-dihexadecanoyl-sn-glycerol 3-phosphate  (cytosol)
   Genes: ECOR50_cds_2416 or ECOR50_cds_3928
   MetaNetX MNXR97094

151. CDP-Diacylglycerol pyrophostatase (n-C18:0) (CDAPPA180), EC 3.6.1.26
   CDP-1,2-dioctadecanoylglycerol + H2O → CMP + 2 H+ + 1,2-dioctadecanoyl-sn-glycerol 3-phosphate  (cytosol)
   Genes: ECOR50_cds_2547
   MetaNetX MNXR96506

152. CDP-diacylglycerol synthetase (n-C18:0) (DASYN180), EC 2.7.7.41
   CTP + H+ + 1,2-dioctadecanoyl-sn-glycerol 3-phosphate → CDP-1,2-dioctadecanoylglycerol + Diphosphate  (cytosol)
   Genes: ECOR50_cds_0658
   MetaNetX MNXR97160

153. Phosphatidate phosphatase (n-C18:0) (PAPA180)
   H2O + 1,2-dioctadecanoyl-sn-glycerol 3-phosphate → 1,2-Diacyl-sn-glycerol (dioctadecanoyl, n-C18:0) + Phosphate  (cytosol)
   Genes: ECOR50_cds_1936
   MetaNetX MNXR102354

154. Diacylglycerol kinase (n-C18:0) (DAGK180)
   1,2-Diacyl-sn-glycerol (dioctadecanoyl, n-C18:0) + ATP → ADP + H+ + 1,2-dioctadecanoyl-sn-glycerol 3-phosphate  (cytosol)
   Genes: ECOR50_cds_3928
   MetaNetX MNXR97098

155. CDP-Diacylglycerol pyrophostatase (n-C18:1) (CDAPPA181), EC 3.6.1.26
   CDP-1,2-dioctadec-11-enoylglycerol + H2O → CMP + 2 H+ + 1,2-dioctadec-11-enoyl-sn-glycerol 3-phosphate  (cytosol)
   Genes: ECOR50_cds_2547
   MetaNetX MNXR96507

156. CDP-diacylglycerol synthetase (n-C18:1) (DASYN181), EC 2.7.7.41
   CTP + H+ + 1,2-dioctadec-11-enoyl-sn-glycerol 3-phosphate → CDP-1,2-dioctadec-11-enoylglycerol + Diphosphate  (cytosol)
   Genes: ECOR50_cds_0658
   MetaNetX MNXR97161

157. Phosphatidate phosphatase (n-C18:1) (PAPA181)
   H2O + 1,2-dioctadec-11-enoyl-sn-glycerol 3-phosphate → 1,2-Diacyl-sn-glycerol (dioctadec-11-enoyl, n-C18:1) + Phosphate  (cytosol)
   Genes: ECOR50_cds_1936
   MetaNetX MNXR102356

158. Diacylglycerol kinase (n-C18:1) (DAGK181)
   1,2-Diacyl-sn-glycerol (dioctadec-11-enoyl, n-C18:1) + ATP → ADP + H+ + 1,2-dioctadec-11-enoyl-sn-glycerol 3-phosphate  (cytosol)
   Genes: ECOR50_cds_3928
   MetaNetX MNXR97100